One subsystem of Shigella flexneri 2a str. 2457T_GCF_000007405.1.seed (wupeng1998/PEAR), a genome-scale metabolic model of Shigella flexneri 2a str. 2457T: 8 reactions and 7 genes.
The model file names no subsystems; reactions are grouped by the subsystem or pathway that their identifiers have in BiGG, VMH, KEGG or MetaCyc, so a group may be only a fragment of its pathway.

1. Biotin sulfoxide reductase
   NADPH + H+ + d-biotin d-sulfoxide <-> H2O + NADP + BIOT  (cytosol)
   Genes: WP_000013943.1 or WP_000013943.1

2. Biotin:CoA ligase (AMP-forming), EC 6.2.1.11, 6.3.4.10, 6.3.4.11
   ATP + BIOT -> PPi + Biotinyl-5-AMP  (cytosol)
   Genes: WP_000654608.1

3. Biotinyl-5'-AMP:apo-[carboxylase] ligase (AMP-forming), EC 6.3.4.10, 6.3.4.11, 6.3.4.15
   Biotinyl-5-AMP + Apo-[carboxylase] <-> AMP + H+ + Holo-[carboxylase]  (cytosol)
   Genes: WP_000654608.1

4. 6-Carboxyhexanoyl-CoA:L-alanine C-carboxyhexanoyltransferase (decarboxylating), EC 2.3.1.47
   L-Alanine + H+ + Pimeloyl-CoA -> CoA + CO2 + 8-Amino-7-oxononanoate  (cytosol)
   Genes: WP_000118810.1

5. S-Adenosyl-L-methionine:8-amino-7-oxononanoate aminotransferase, EC 2.6.1.62
   S-Adenosyl-L-methionine + 8-Amino-7-oxononanoate <-> 7-8-Diaminononanoate + S-Adenosyl-4-methylthio-2-oxobutanoate  (cytosol)
   Genes: WP_005048541.1

6. 7,8-Diaminononanoate:carbon-dioxide cyclo-ligase, EC 6.3.3.3
   ATP + CO2 + 7-8-Diaminononanoate -> ADP + Phosphate + 3 H+ + Dethiobiotin  (cytosol)
   Genes: WP_000044878.1 or WP_000919213.1

7. pimelyl-[acyl-carrier protein] methyl ester hydrolase, EC 3.1.1.85
   H2O + O-[S-(6-methoxycarbonylhexanoyl)pantetheine-4'-phosphoryl]-L-serine(1-) residue <-> Methanol + 7-Hydroxy-7-oxoheptanoyl-[acyl-carrier protein]  (cytosol)
   Genes: WP_001060072.1

8. RXN-11484, EC 2.3.1.47
   L-Alanine + H+ + 7-Hydroxy-7-oxoheptanoyl-[acyl-carrier protein] -> CO2 + 8-Amino-7-oxononanoate + ACP  (cytosol)
   Genes: WP_000118810.1

Genes: WP_000654608.1, WP_005048541.1, WP_000044878.1, WP_000919213.1, WP_000013943.1, WP_000118810.1, WP_001060072.1

Subsystem: Biotin metabolism